Valine, leucine, and isoleucine metabolism in Escherichia coli O104 H4 str 11 02281
Subsystem of AGORA2 Escherichia coli O104 H4 str 11 02281, a genome-scale metabolic model of Escherichia coli O104 H4 str 11 02281, version 2.01. It holds 32 reactions and 38 genes.

reaction | equation | compartment | EC | gene rule | PMID
acyl-CoA dehydrogenase (Isobutiryl-CoA) | 2 isobutyryl-CoA(4-) + O2 -> 2 2-Methylprop-2-enoyl-CoA + 2 Water | cytosol | 1.3.8.1 | BAE61_RS17860 | -
(2S)-alpha-Leucine 2,3-aminomutase | L-leucine <-> (3R)-beta-Leucine | cytosol | - | BAE61_RS27020 | -
dihydroxy-acid dehydratase (2,3-dihydroxy-3-methylbutanoate) | (R)-2,3-Dihydroxy-3-methylbutanoate -> 3-methyl-2-oxobutanoate + Water | cytosol | 4.2.1.9 | 1240772.3.2566.peg | -
3-methyl-2-oxobutanoate synthase | 3-Carboxy-3-hydroxy-4-methylpentanoate + Coenzyme A + proton <-> 3-methyl-2-oxobutanoate + Acetyl-CoA + Water | cytosol | 2.3.3.13, 4.1.3.12 | 1240772.3.3403.peg | -
Valine Transaminase | 2-Oxoglutarate + L-valine <-> 3-methyl-2-oxobutanoate + L-glutamate | cytosol | 2.6.1.42, 2.6.1.6 | 1240772.3.2565_18.peg | -
Valine-pyruvate aminotransferase, reversible | Pyruvate + L-valine <-> 3-methyl-2-oxobutanoate + L-alanine | cytosol | 2.6.1.66 | 1240772.3.1654.peg | -
Isoleucine Transaminase | 2-Oxoglutarate + L-isoleucine <-> 3-methyl-2-oxopentanoate + L-glutamate | cytosol | 2.6.1.42 | 1240772.3.2565_18.peg | -
2-oxoisovalerate dehydrogenase (acylating; 3-methyl-2-oxopentanoate) | 3-methyl-2-oxopentanoate + Coenzyme A + Nicotinamide adenine dinucleotide -> 2-methylbutanoyl-CoA(4-) + Carbon dioxide + Nicotinamide adenine dinucleotide - reduced | cytosol | 1.2.1.25 | - | -
(S)-2-methylbutanoyl-CoA:oxygen 2,3-oxidoreductase | 2 2-methylbutanoyl-CoA(4-) + O2 -> 2 2-methylcrotonoyl-CoA(4-) + 2 Water | cytosol | 1.3.8.1 | BAE61_RS17860 | -
Leucine Transaminase | 2-Oxoglutarate + L-leucine <-> 4-methyl-2-oxopentanoate + L-glutamate | cytosol | 2.6.1.42, 2.6.1.6, 2.6.1.67 | 1240772.3.2565_18.peg | -
2-oxoisovalerate dehydrogenase (acylating; 4-methyl-2-oxopentaoate) | 4-methyl-2-oxopentanoate + Coenzyme A + Nicotinamide adenine dinucleotide <-> Carbon dioxide + Isovaleryl-CoA + Nicotinamide adenine dinucleotide - reduced | cytosol | 1.2.1.25 | - | -
3 hydroxyisobutyrate dehydrogenase | 3-hydroxy-2-methylpropanoate + Nicotinamide adenine dinucleotide -> 2-methyl-3-oxopropanoate + proton + Nicotinamide adenine dinucleotide - reduced | cytosol | 1.1.1.31 | BAE61_RS27385 or BAE61_RS13120 | -
(2R,3S)-3-methylmalate:NAD+ oxidoreductase | D-erythro-3-Methylmalate + Nicotinamide adenine dinucleotide -> 2-Oxobutanoate + Carbon dioxide + Nicotinamide adenine dinucleotide - reduced | cytosol | - | 1240772.3.3402.peg | -
(S)-2-Aceto-2-hydroxybutanoate pyruvate-lyase (carboxylating) | 2-Oxobutanoate + Hydroxy ethyl Thiamin diphosphate <-> (S)-2-Aceto-2-hydroxybutanoate + Thiamine diphosphate | cytosol | 2.2.1.6 | 1240772.3.1823_7.peg or 1240772.3.1824_6.peg or 1240772.3.2563_6.peg or 1240772.3.2564_7.peg or 1240772.3.3408_6.peg or 1240772.3.3409_7.peg | -
(S)-2-Aceto-2-hydroxybutanoate isomerase | (S)-2-Aceto-2-hydroxybutanoate <-> (R)-3-Hydroxy-3-methyl-2-oxopentanoate | cytosol | 1.1.1.86, 5.4.99.3 | (BAE61_RS12740 or WP_001387186.1) or (BAE61_RS12740 or WP_001387186.1) | -
(R)-2,3-Dihydroxy-3-methylpentanoate:NADP+ oxidoreductase | (R)-2,3-Dihydroxy-3-methylpentanoate + Nicotinamide adenine dinucleotide phosphate <-> (R)-3-Hydroxy-3-methyl-2-oxopentanoate + proton + Nicotinamide adenine dinucleotide phosphate - reduced | cytosol | 1.1.1.86 | (WP_001387186.1 or BAE61_RS12740) or (WP_001387186.1 or BAE61_RS12740) | -
ketol-acid reductoisomerase (2-Acetolactate) | (S)-2-Aceto-2-hydroxybutanoate + proton + Nicotinamide adenine dinucleotide phosphate - reduced <-> (R)-2,3-Dihydroxy-3-methylpentanoate + Nicotinamide adenine dinucleotide phosphate | cytosol | 1.1.1.86 | 1240772.3.2569.peg | -
Dihydroxy-acid dehydratase (2,3-dihydroxy-3-methylpentanoate) | (R)-2,3-Dihydroxy-3-methylpentanoate -> 3-methyl-2-oxopentanoate + Water | cytosol | 4.2.1.9 | 1240772.3.2566.peg | -
pyruvatethiamin diphosphate acetaldehydetransferase | proton + Pyruvate + Thiamine diphosphate -> Carbon dioxide + Hydroxy ethyl Thiamin diphosphate | cytosol | 2.2.1.6 | ((BAE61_RS12710 or BAE61_RS17000 or BAE61_RS08930) and (BAE61_RS08925 or BAE61_RS15950 or WP_001252744.1 or BAE61_RS17005 or BAE61_RS12715)) or (WP_000003820.1 or BAE61_RS17185) or (WP_001387298.1 or WP_000168480.1) | -
2-Acetolactate pyruvate-lyase (carboxylating) | (S)-2-Acetolactate + Thiamine diphosphate <-> Hydroxy ethyl Thiamin diphosphate + Pyruvate | cytosol | 2.2.1.6 | 1240772.3.1823_7.peg or 1240772.3.1824_6.peg or 1240772.3.2563_6.peg or 1240772.3.2564_7.peg or 1240772.3.3408_6.peg or 1240772.3.3409_7.peg | -
acetolactate synthase | proton + 2 Pyruvate -> (S)-2-Acetolactate + Carbon dioxide | cytosol | 2.2.1.6 | WP_000168480.1 or WP_001387298.1 | -
(S)-2-Acetolactate isomerase | (S)-2-Acetolactate <-> 2-Oxo-3-hydroxyisovalerate | cytosol | 5.4.99.3, 1.1.1.86 | 1240772.3.2569.peg | -
ketol-acid reductoisomerase (2,3-dihydroxy-3-methylbutanoate) | (R)-2,3-Dihydroxy-3-methylbutanoate + Nicotinamide adenine dinucleotide phosphate <-> 2-Oxo-3-hydroxyisovalerate + proton + Nicotinamide adenine dinucleotide phosphate - reduced | cytosol | 1.1.1.86 | 1240772.3.2569.peg | -
ketol-acid reductoisomerase (2,3-dihydroxy-3-methylbutanoate) | (R)-2,3-Dihydroxy-3-methylbutanoate + Nicotinamide adenine dinucleotide phosphate <-> (S)-2-Acetolactate + proton + Nicotinamide adenine dinucleotide phosphate - reduced | cytosol | 1.1.1.86 | 1240772.3.2569.peg | -
Lipoamide synthase | S-Acetyldihydrolipoamide + Thiamine diphosphate -> Hydroxy ethyl Thiamin diphosphate + lipoamide | cytosol | 1.2.4.1 | WP_000003820.1 or BAE61_RS17185 | -
3-isopropylmalate dehydrogenase (EC 1.1.1.85) | 3-Carboxy-2-hydroxy-4-methylpentanoate + Nicotinamide adenine dinucleotide <-> 3-Carboxy-4-methyl-2-oxopentanoate + proton + Nicotinamide adenine dinucleotide - reduced | cytosol | 1.1.1.85 | 1240772.3.3402.peg | -
2-Oxo-4-methyl-3-carboxypentanoate decarboxylation | 3-Carboxy-4-methyl-2-oxopentanoate + proton -> 4-methyl-2-oxopentanoate + Carbon dioxide | cytosol | 1.1.1.85 | - | -
3-isopropylmalate dehydratase | 3-Carboxy-2-hydroxy-4-methylpentanoate <-> 2-Isopropylmaleate + Water | cytosol | 4.2.1.33 | 1240772.3.3400_16.peg or 1240772.3.3401_15.peg | -
2-isopropylmalate hydratase | 2-Isopropylmaleate + Water <-> 3-Carboxy-3-hydroxy-4-methylpentanoate | cytosol | 4.2.1.33 | 1240772.3.3400_16.peg or 1240772.3.3401_15.peg | -
2-Methylacetyl-CoA thiolase | 2-methylacetoacetyl-CoA(4-) + Coenzyme A -> Acetyl-CoA + Propanoyl-CoA | cytosol | 2.3.1.16 | BAE61_RS13115 or WP_000438788.1 or BAE61_RS27390 or WP_000531990.1 | -
Methylmalonyl Coenzyme A Decarboxylase | proton + (S)-methylmalonyl-CoA(5-) -> Carbon dioxide + Propanoyl-CoA | cytosol | 4.1.1.9 | WP_000122080.1 or BAE61_RS04100 | -
(2R,3S)-2-methylmalyl-CoA hydro-lyase (2-methylfumaryl-CoA-forming) | L-erythro-3-Methylmalyl-CoA <-> Water + proton + Mesaconyl-CoA | cytosol | - | BAE61_RS13120 or BAE61_RS27385 | -